Salmonella_consensus_build_1 - 99287 (wbryant/incognito): Alanine and Aspartate Metabolism
Organism: Salmonella enterica subsp. enterica serovar Typhimurium str. LT2
10 reactions and 12 genes.

1. alanine racemase, EC 5.1.1.1
   L-Alanine <=> D-Alanine  (cytosol)
   Genes: alr [STM4247] or dadX [STM1802]

2. D Amino acid dehydrogenase, EC 1.4.99.1
   H2O + D-Alanine + Flavin-adenine-dinucleotide-oxidized => Ammonium + Pyruvate + Flavin-adenine-dinucleotide-reduced  (cytosol)
   Genes: dadA [STM1803]

3. L alanine transaminase, EC 2.6.1.2
   2-Oxoglutarate + L-Alanine <=> L-Glutamate + Pyruvate  (cytosol)

4. aspartate transaminase, EC 2.6.1.1
   2-Oxoglutarate + L-Aspartate <=> L-Glutamate + Oxaloacetate  (cytosol)
   Genes: aspC [STM0998]

5. L asparaginase, EC 3.5.1.1, 3.5.1.38, 3.5.5.4
   H2O + L-Asparagine => L-Aspartate + Ammonium  (periplasm)
   Genes: ansB [STM3106]

6. Valine pyruvate aminotransferase
   L-Alanine + 3-Methyl-2-oxobutanoate => Pyruvate + L-Valine  (cytosol)
   Genes: avtA [STM3665]

7. L asparaginase, EC 3.5.1.1, 3.5.1.38, 3.5.5.4
   H2O + L-Asparagine => Ammonium + L-Aspartate  (cytosol)
   Genes: ansA [STM1294] or ybiK [STM0847] or STM3598

8. asparagine synthase glutamine hydrolysing, EC 6.3.5.4
   H2O + ATP + L-Glutamine + L-Aspartate => H + Diphosphate + AMP + L-Glutamate + L-Asparagine  (cytosol)
   Genes: asnB [STM0680]

9. asparagine synthetase, EC 6.3.1.1, 6.3.5.4
   ATP + Ammonium + L-Aspartate => H + Diphosphate + AMP + L-Asparagine  (cytosol)
   Genes: asnA [STM3877]

10. L aspartase, EC 4.3.1.1
   L-Aspartate => Ammonium + Fumarate  (cytosol)
   Genes: aspA [STM4326]